Biosynthesis of cofactors - Miniphocaeibacter halophilus
KEGG pathway mhap01240
Organism: Miniphocaeibacter halophilus (Prokaryotes > Bacteria > other Bacillota > Miniphocaeibacter)
Projected from a reference pathway through KEGG orthologs, so not all of it need apply to this organism.
Class: Pathway map

Coenzyme A biosynthesis, pantothenate => CoA (module M00120, complete in this genome):
Step 1: Pantothenate => D-4'-Phosphopantothenate. ATP + Pantothenate <=> ADP + D-4'-Phosphopantothenate (R03018, EC 2.7.1.33). Catalysed by type III pantothenate kinase: JFY71_11820.
Step 2: D-4'-Phosphopantothenate => (R)-4'-Phosphopantothenoyl-L-cysteine. CTP + D-4'-Phosphopantothenate + L-Cysteine <=> CMP + Diphosphate + (R)-4'-Phosphopantothenoyl-L-cysteine (R04231, EC 6.3.2.5). Catalysed by phosphopantothenoylcysteine decarboxylase / phosphopantothenate---cysteine ligase: coaBC (JFY71_10835).
Step 3: (R)-4'-Phosphopantothenoyl-L-cysteine => Pantetheine 4'-phosphate. (R)-4'-Phosphopantothenoyl-L-cysteine <=> Pantetheine 4'-phosphate + CO2 (R03269, EC 4.1.1.36). Catalysed by phosphopantothenoylcysteine decarboxylase / phosphopantothenate---cysteine ligase: coaBC.
Step 4: Pantetheine 4'-phosphate => Dephospho-CoA. ATP + Pantetheine 4'-phosphate <=> Diphosphate + Dephospho-CoA (R03035, EC 2.7.7.3). Catalysed by pantetheine-phosphate adenylyltransferase: coaD (JFY71_10745).
Step 5: Dephospho-CoA => CoA. ATP + Dephospho-CoA <=> ADP + CoA (R00130, EC 2.7.1.24). Catalysed by dephospho-CoA kinase: JFY71_07350.

C1-unit interconversion, prokaryotes (module M00140, complete in this genome):
Step 1: Tetrahydrofolate => 5,10-Methylenetetrahydrofolate. 5,10-Methylenetetrahydrofolate + Glycine + H2O <=> Tetrahydrofolate + L-Serine (R00945, EC 2.1.2.1). Catalysed by glycine hydroxymethyltransferase: JFY71_09585.
Step 2: 5,10-Methylenetetrahydrofolate <=> 5,10-Methenyltetrahydrofolate. 5,10-Methylenetetrahydrofolate + NADP+ <=> 5,10-Methenyltetrahydrofolate + NADPH (R01220, EC 1.5.1.5). Catalysed by methylenetetrahydrofolate dehydrogenase (NADP+) / methenyltetrahydrofolate cyclohydrolase: JFY71_10690.
Step 3: 5,10-Methenyltetrahydrofolate <=> 10-Formyltetrahydrofolate. 5,10-Methenyltetrahydrofolate + H2O <=> 10-Formyltetrahydrofolate + H+ (R01655, EC 3.5.4.9). Catalysed by methylenetetrahydrofolate dehydrogenase (NADP+) / methenyltetrahydrofolate cyclohydrolase: JFY71_10690; methenyltetrahydrofolate cyclohydrolase: JFY71_04340.
Step 4: 10-Formyltetrahydrofolate => Tetrahydrofolate. Tetrahydrofolate + Formate + ATP <=> ADP + Orthophosphate + 10-Formyltetrahydrofolate (R00943, EC 6.3.4.3). Catalysed by formate--tetrahydrofolate ligase: JFY71_07525.

Riboflavin biosynthesis, plants and bacteria, GTP => riboflavin/FMN/FAD (module M00125, partly present):
Step 1: GTP => 2,5-Diamino-6-(5-phospho-D-ribosylamino)pyrimidin-4(3H)-one. GTP + 4 H2O <=> Formate + 2,5-Diamino-6-(5-phospho-D-ribosylamino)pyrimidin-4(3H)-one + 2 Orthophosphate (R00425, EC 3.5.4.25). Catalysed by 3,4-dihydroxy 2-butanone 4-phosphate synthase / GTP cyclohydrolase II: JFY71_00405.
Step 2: 2,5-Diamino-6-(5-phospho-D-ribosylamino)pyrimidin-4(3H)-one => 5-Amino-6-(5'-phosphoribosylamino)uracil. 2,5-Diamino-6-(5-phospho-D-ribosylamino)pyrimidin-4(3H)-one + H2O <=> 5-Amino-6-(5'-phosphoribosylamino)uracil + Ammonia (R03459, EC 3.5.4.26). Catalysed by diaminohydroxyphosphoribosylaminopyrimidine deaminase / 5-amino-6-(5-phosphoribosylamino)uracil reductase: ribD (JFY71_00415).
Step 3: 5-Amino-6-(5'-phosphoribosylamino)uracil => 5-Amino-6-(5'-phospho-D-ribitylamino)uracil. 5-Amino-6-(5'-phospho-D-ribitylamino)uracil + NADP+ <=> 5-Amino-6-(5'-phosphoribosylamino)uracil + NADPH + H+ (R03458, EC 1.1.1.193). Catalysed by diaminohydroxyphosphoribosylaminopyrimidine deaminase / 5-amino-6-(5-phosphoribosylamino)uracil reductase: ribD.
Step 4: 5-Amino-6-(5'-phospho-D-ribitylamino)uracil => 5-Amino-6-(1-D-ribitylamino)uracil. Reaction R07280. No gene is listed for this step.
Step 5: New starting compound: D-Ribulose 5-phosphate => L-3,4-Dihydroxybutan-2-one 4-phosphate. D-Ribulose 5-phosphate <=> L-3,4-Dihydroxybutan-2-one 4-phosphate + Formate (R07281, EC 4.1.99.12). Catalysed by 3,4-dihydroxy 2-butanone 4-phosphate synthase / GTP cyclohydrolase II: JFY71_00405.
Step 6: 5-Amino-6-(1-D-ribitylamino)uracil + L-3,4-Dihydroxybutan-2-one 4-phosphate => 6,7-Dimethyl-8-(D-ribityl)lumazine. 5-Amino-6-(1-D-ribitylamino)uracil + L-3,4-Dihydroxybutan-2-one 4-phosphate <=> 6,7-Dimethyl-8-(D-ribityl)lumazine + 2 H2O + Orthophosphate (R04457, EC 2.5.1.78). Catalysed by 6,7-dimethyl-8-ribityllumazine synthase: JFY71_00400.
Step 7: 6,7-Dimethyl-8-(D-ribityl)lumazine => Riboflavin. 2 6,7-Dimethyl-8-(D-ribityl)lumazine <=> Riboflavin + 5-Amino-6-(1-D-ribitylamino)uracil (R00066, EC 2.5.1.9). Catalysed by riboflavin synthase: JFY71_00410.
Step 8: Riboflavin => FMN. ATP + Riboflavin <=> ADP + FMN (R00549, EC 2.7.1.26). Catalysed by riboflavin kinase / FMN adenylyltransferase: JFY71_10080.
Step 9: FMN => FAD. ATP + FMN <=> Diphosphate + FAD (R00161, EC 2.7.7.2). Catalysed by riboflavin kinase / FMN adenylyltransferase: JFY71_10080.

De novo pyrimidine biosynthesis, glutamine (+ PRPP) => UMP (module M00051, partly present):
Step 1: L-Glutamine => Carbamoyl phosphate. Reaction R00575. No gene is listed for this step.
Step 2: Carbamoyl phosphate => N-Carbamoyl-L-aspartate. Carbamoyl phosphate + L-Aspartate <=> Orthophosphate + N-Carbamoyl-L-aspartate (R01397, EC 2.1.3.2). Catalysed by aspartate carbamoyltransferase catalytic subunit: pyrB (JFY71_10480); aspartate carbamoyltransferase regulatory subunit: JFY71_10475.
Step 3: N-Carbamoyl-L-aspartate => (S)-Dihydroorotate. (S)-Dihydroorotate + H2O <=> N-Carbamoyl-L-aspartate (R01993, EC 3.5.2.3). Catalysed by dihydroorotase: JFY71_02205, JFY71_04635.
Step 4: (S)-Dihydroorotate => Orotate. (S)-Dihydroorotate + Fumarate <=> Orotate + Succinate (R01867, EC 1.3.98.1). Catalysed by dihydroorotate dehydrogenase (fumarate): JFY71_02310. Alternatively: (S)-Dihydroorotate + NAD+ <=> Orotate + H+ + NADH (R01869, EC 1.3.1.14). Catalysed by dihydroorotate dehydrogenase electron transfer subunit: JFY71_10465; dihydroorotate dehydrogenase (NAD+) catalytic subunit: JFY71_10460.
Step 5: Orotate + 5-Phospho-alpha-D-ribose 1-diphosphate => Orotidine 5'-phosphate. Orotidine 5'-phosphate + Diphosphate <=> Orotate + 5-Phospho-alpha-D-ribose 1-diphosphate (R01870, EC 2.4.2.10). Catalysed by orotate phosphoribosyltransferase: JFY71_10455.
Step 6: Orotidine 5'-phosphate => UMP. Orotidine 5'-phosphate <=> UMP + CO2 (R00965, EC 4.1.1.23). Catalysed by orotidine-5'-phosphate decarboxylase: pyrF (JFY71_10470).

Pimeloyl-ACP biosynthesis, BioC-BioH pathway, malonyl-ACP => pimeloyl-ACP (module M00572, partly present):
Step 1: Malonyl-[acyl-carrier protein] => Malonyl-[acp] methyl ester. Reaction R09543. No gene is listed for this step.
Step 2: Malonyl-[acp] methyl ester => 3-Ketoglutaryl-[acp] methyl ester. Malonyl-[acp] methyl ester + Malonyl-[acyl-carrier protein] <=> 3-Ketoglutaryl-[acp] methyl ester + CO2 + Acyl-carrier protein (R10115, EC 2.3.1.179). Catalysed by 3-oxoacyl-[acyl-carrier-protein] synthase II: fabF (JFY71_00995).
Step 3: 3-Ketoglutaryl-[acp] methyl ester => 3-Hydroxyglutaryl-[acp] methyl ester. 3-Ketoglutaryl-[acp] methyl ester + NADPH + H+ <=> 3-Hydroxyglutaryl-[acp] methyl ester + NADP+ (R10116, EC 1.1.1.100). Catalysed by 3-oxoacyl-[acyl-carrier protein] reductase: fabG (JFY71_01000).
Step 4: 3-Hydroxyglutaryl-[acp] methyl ester => Enoylglutaryl-[acp] methyl ester. 3-Hydroxyglutaryl-[acp] methyl ester <=> Enoylglutaryl-[acp] methyl ester + H2O (R10117, EC 4.2.1.59). Catalysed by 3-hydroxyacyl-[acyl-carrier-protein] dehydratase: fabZ (JFY71_00990).
Step 5: Enoylglutaryl-[acp] methyl ester => Glutaryl-[acp] methyl ester. Reaction R10118. No gene is listed for this step.
Step 6: Glutaryl-[acp] methyl ester => 3-Ketopimeloyl-[acp] methyl ester. Glutaryl-[acp] methyl ester + Malonyl-[acyl-carrier protein] <=> 3-Ketopimeloyl-[acp] methyl ester + CO2 + Acyl-carrier protein (R10119, EC 2.3.1.179). Catalysed by 3-oxoacyl-[acyl-carrier-protein] synthase II: fabF.
Step 7: 3-Ketopimeloyl-[acp] methyl ester => 3-Hydroxypimeloyl-[acp] methyl ester. 3-Ketopimeloyl-[acp] methyl ester + NADPH + H+ <=> 3-Hydroxypimeloyl-[acp] methyl ester + NADP+ (R10120, EC 1.1.1.100). Catalysed by 3-oxoacyl-[acyl-carrier protein] reductase: fabG.
Step 8: 3-Hydroxypimeloyl-[acp] methyl ester => Enoylpimeloyl-[acp] methyl ester. 3-Hydroxypimeloyl-[acp] methyl ester <=> Enoylpimeloyl-[acp] methyl ester + H2O (R10121, EC 4.2.1.59). Catalysed by 3-hydroxyacyl-[acyl-carrier-protein] dehydratase: fabZ.
Step 9: Enoylpimeloyl-[acp] methyl ester => Pimeloyl-[acyl-carrier protein] methyl ester. Reaction R10122. No gene is listed for this step.
Step 10: Pimeloyl-[acyl-carrier protein] methyl ester => Pimeloyl-[acyl-carrier protein]. Reaction R09725. No gene is listed for this step.

NAD biosynthesis, aspartate => quinolinate => NAD (module M00115, partly present):
Step 1: L-Aspartate => Iminoaspartate. L-Aspartate + Oxygen <=> Iminoaspartate + Hydrogen peroxide (R00481, EC 1.4.3.16). Catalysed by L-aspartate oxidase: JFY71_01820. Alternatively: L-Aspartate + NAD+ <=> Iminoaspartate + NADH + H+ (R07410, EC 1.4.1.21). Catalysed by aspartate dehydrogenase: JFY71_00635. Alternatively: L-Aspartate + NADP+ <=> Iminoaspartate + NADPH + H+ (R07407, EC 1.4.1.21). Catalysed by aspartate dehydrogenase: JFY71_00635.
Step 2: Iminoaspartate => Quinolinate. Quinolinate + 2 H2O + Orthophosphate <=> Iminoaspartate + Glycerone phosphate (R04292, EC 2.5.1.72). Catalysed by quinolinate synthase: nadA (JFY71_01825).
Step 3: Quinolinate => Nicotinate D-ribonucleotide. Reaction R03348. No gene is listed for this step.
Step 4: Nicotinate D-ribonucleotide => Deamino-NAD+. ATP + Nicotinate D-ribonucleotide <=> Diphosphate + Deamino-NAD+ (R03005, EC 2.7.7.18). Catalysed by nicotinate-nucleotide adenylyltransferase: nadD (JFY71_07465).
Step 5: Deamino-NAD+ => NAD+. Reaction R00189 or R00257. No gene is listed for this step.

Molybdenum cofactor biosynthesis, GTP => molybdenum cofactor (module M00880, partly present):
Step 1: GTP => (8S)-3',8-Cyclo-7,8-dihydroguanosine 5'-triphosphate. GTP + S-Adenosyl-L-methionine + Reduced acceptor <=> (8S)-3',8-Cyclo-7,8-dihydroguanosine 5'-triphosphate + 5'-Deoxyadenosine + L-Methionine + Acceptor (R09394, EC 4.1.99.22). Catalysed by GTP 3',8-cyclase: moaA (JFY71_03480).
Step 2: (8S)-3',8-Cyclo-7,8-dihydroguanosine 5'-triphosphate => Precursor Z. (8S)-3',8-Cyclo-7,8-dihydroguanosine 5'-triphosphate + H2O <=> Precursor Z + Diphosphate (R11372, EC 4.6.1.17). Catalysed by cyclic pyranopterin monophosphate synthase: moaC (JFY71_03475).
Step 3: Precursor Z => Molybdopterin. Reaction R09395. No gene is listed for this step.
Step 4: Molybdopterin => Adenylated molybdopterin. ATP + Molybdopterin <=> Diphosphate + Adenylated molybdopterin (R09726, EC 2.7.7.75). Catalysed by molybdopterin adenylyltransferase: mog (JFY71_08310).
Step 5: Adenylated molybdopterin => Molybdoenzyme molybdenum cofactor. Adenylated molybdopterin + Molybdate <=> Molybdoenzyme molybdenum cofactor + AMP + H2O (R09735, EC 2.10.1.1). Catalysed by molybdopterin molybdotransferase: JFY71_05435, JFY71_05810, JFY71_10535.

Pantothenate biosynthesis, valine/L-aspartate => pantothenate (module M00119, partly present):
Step 1: L-Valine <=> 3-Methyl-2-oxobutanoic acid. L-Valine + 2-Oxoglutarate <=> 3-Methyl-2-oxobutanoic acid + L-Glutamate (R01214, EC 2.6.1.42). Catalysed by branched-chain amino acid aminotransferase: JFY71_01205.
Step 2: 3-Methyl-2-oxobutanoic acid => 2-Dehydropantoate. 5,10-Methylenetetrahydrofolate + 3-Methyl-2-oxobutanoic acid + H2O <=> Tetrahydrofolate + 2-Dehydropantoate (R01226, EC 2.1.2.11). Catalysed by 3-methyl-2-oxobutanoate hydroxymethyltransferase: panB (JFY71_04300), panB (JFY71_05140).
Step 3: 2-Dehydropantoate => (R)-Pantoate. (R)-Pantoate + NADP+ <=> 2-Dehydropantoate + NADPH + H+ (R02472, EC 1.1.1.169). Catalysed by 2-dehydropantoate 2-reductase: JFY71_05150.
Step 4: New starting compound: L-Aspartate => beta-Alanine. Reaction R00489. No gene is listed for this step.
Step 5: (R)-Pantoate + beta-Alanine => Pantothenate. Reaction R02473. No gene is listed for this step.

Lipoic acid biosynthesis, plants and bacteria, octanoyl-ACP => dihydrolipoyl-E2/H (module M00881, partly present):
Step 1: Octanoyl-[acp] => [Lipoyl-carrier protein E2]-N6-octanoyl-L-lysine. Reaction R12427. No gene is listed for this step.
Step 2: [Lipoyl-carrier protein E2]-N6-octanoyl-L-lysine => Enzyme N6-(dihydrolipoyl)lysine. [Lipoyl-carrier protein E2]-N6-octanoyl-L-lysine + [Fe-S] cluster scaffold protein carrying a [4Fe-4S]2+ cluster + 2 S-Adenosyl-L-methionine + 2 Reduced [2Fe-2S] ferredoxin + 8 H+ <=> Enzyme N6-(dihydrolipoyl)lysine + [Fe-S] cluster scaffold protein + 2 Hydrogen sulfide + 4 Fe2+ + 2 L-Methionine + 2 5'-Deoxyadenosine + 2 Oxidized [2Fe-2S] ferredoxin (R12423, EC 2.8.1.8). Catalysed by lipoyl synthase: lipA (JFY71_06550).
Step 3: From the substrate of step 1: Octanoyl-[acp] => [Glycine cleavage system H]-N6-octanoyl-L-lysine. Reaction R12428. No gene is listed for this step.
Step 4: [Glycine cleavage system H]-N6-octanoyl-L-lysine => Dihydrolipoylprotein. [Glycine cleavage system H]-N6-octanoyl-L-lysine + [Fe-S] cluster scaffold protein carrying a [4Fe-4S]2+ cluster + 2 S-Adenosyl-L-methionine + 2 Reduced [2Fe-2S] ferredoxin + 8 H+ <=> Dihydrolipoylprotein + [Fe-S] cluster scaffold protein + 2 Hydrogen sulfide + 4 Fe2+ + 2 L-Methionine + 2 5'-Deoxyadenosine + 2 Oxidized [2Fe-2S] ferredoxin (R12424, EC 2.8.1.8). Catalysed by lipoyl synthase: lipA.

Further reactions:
* L-Glutamate => L-Glutamyl-tRNA(Glu). tRNA(Glu) + L-Glutamate + ATP <=> L-Glutamyl-tRNA(Glu) + Diphosphate + AMP (R05578, EC 6.1.1.24). Catalysed by nondiscriminating glutamyl-tRNA synthetase: JFY71_03045.
* Adenylyl-[sulfur-carrier protein] => Thiocarboxy-[sulfur-carrier protein]. [Enzyme]-S-sulfanylcysteine + Adenylyl-[sulfur-carrier protein] + Reduced acceptor <=> AMP + Thiocarboxy-[sulfur-carrier protein] + [Enzyme]-cysteine + Acceptor (R07461, EC 2.8.1.4). Catalysed by tRNA uracil 4-sulfurtransferase: thiI (JFY71_08975).
* L-Tyrosine => Iminoglycine. L-Tyrosine + S-Adenosyl-L-methionine + Reduced acceptor <=> Iminoglycine + 4-Cresol + 5'-Deoxyadenosine + L-Methionine + Acceptor (R10246, EC 4.1.99.19). Catalysed by 2-iminoacetate synthase: hydG (JFY71_01840).
* 4-Hydroxy-3-polyprenylbenzoate => 2-Polyprenylphenol. 2-Polyprenylphenol + CO2 <=> 4-Hydroxy-3-polyprenylbenzoate (R04985, EC 4.1.1.98). Catalysed by flavin prenyltransferase: JFY71_04550.
* 3-Hydroxy-L-kynurenine => 3-Hydroxyanthranilate. 3-Hydroxy-L-kynurenine + H2O <=> 3-Hydroxyanthranilate + L-Alanine (R02668, EC 3.7.1.3). Catalysed by kynureninase: kynU (JFY71_03310).
* 6-(Hydroxymethyl)-7,8-dihydropterin => Dihydropteroate. 6-(Hydroxymethyl)-7,8-dihydropterin + 4-Aminobenzoate <=> Dihydropteroate + H2O (R03066, EC 2.5.1.15). Catalysed by dihydropteroate synthase: folP (JFY71_07855).
* 6-Hydroxymethyl-7,8-dihydropterin diphosphate => Dihydropteroate. 6-Hydroxymethyl-7,8-dihydropterin diphosphate + 4-Aminobenzoate <=> Diphosphate + Dihydropteroate (R03067, EC 2.5.1.15). Catalysed by dihydropteroate synthase: folP.
* Dihydropteroate => Dihydrofolate. ATP + Dihydropteroate + L-Glutamate <=> ADP + Orthophosphate + Dihydrofolate (R02237, EC 6.3.2.12, 6.3.2.17). Catalysed by dihydrofolate synthase / folylpolyglutamate synthase: JFY71_07840, JFY71_11040, JFY71_11645.
* Dihydrofolate <=> Tetrahydrofolate. Tetrahydrofolate + NAD+ <=> Dihydrofolate + NADH + H+ (R00936, EC 1.5.1.3). Catalysed by dihydrofolate reductase: JFY71_02990, JFY71_03010, JFY71_03160.
* Dihydrofolate <=> Tetrahydrofolate. Tetrahydrofolate + NADP+ <=> Dihydrofolate + NADPH + H+ (R00939, EC 1.5.1.3). Catalysed by dihydrofolate reductase: JFY71_02990, JFY71_03010, JFY71_03160.
* Thiamin monophosphate => Thiamine. Thiamin monophosphate + H2O <=> Thiamine + Orthophosphate (R02135, EC 3.1.3.1). Catalysed by alkaline phosphatase: JFY71_00530.
* Thiamine => Thiamin diphosphate. ATP + Thiamine <=> AMP + Thiamin diphosphate (R00619, EC 2.7.6.2). Catalysed by thiamine pyrophosphokinase: JFY71_10775.
* Dethiobiotin => Biotin. Dethiobiotin + Sulfur donor + 2 S-Adenosyl-L-methionine + 2 e- + 2 H+ <=> Biotin + 2 L-Methionine + 2 5'-Deoxyadenosine (R01078, EC 2.8.1.6). Catalysed by biotin synthase: hydE (JFY71_07075).
* 3-Aminopropanal => beta-Alanine. 3-Aminopropanal + NAD+ + H2O <=> beta-Alanine + NADH + H+ (R00904, EC 1.2.1.3). Catalysed by aldehyde dehydrogenase (NAD+): JFY71_01260, JFY71_02790.
* AMP => ADP. ATP + AMP <=> 2 ADP (R00127, EC 2.7.4.3). Catalysed by adenylate kinase: JFY71_06885.
* UMP <=> UDP. ATP + UMP <=> ADP + UDP (R00158, EC 2.7.4.22). Catalysed by uridylate kinase: JFY71_10390.
* L-Glutamate => gamma-L-Glutamyl-L-cysteine. ATP + L-Glutamate + L-Cysteine <=> ADP + Orthophosphate + gamma-L-Glutamyl-L-cysteine (R00894, EC 6.3.2.2). Catalysed by glutamate---cysteine ligase: JFY71_04865.
* D-Ribose 5-phosphate + D-Glyceraldehyde 3-phosphate + L-Glutamine => Pyridoxal phosphate. D-Ribose 5-phosphate + D-Glyceraldehyde 3-phosphate + L-Glutamine <=> Pyridoxal phosphate + L-Glutamate + 3 H2O + Orthophosphate (R10089, EC 4.3.3.6). Catalysed by pyridoxal 5'-phosphate synthase pdxS subunit: pdxS (JFY71_06665).
* 7,8-Dihydroneopterin 3'-triphosphate => 7,8-Dihydroneopterin. 7,8-Dihydroneopterin 3'-triphosphate + 3 H2O <=> 7,8-Dihydroneopterin + 3 Orthophosphate (R04620, EC 3.1.3.1). Catalysed by alkaline phosphatase: JFY71_00530.
* Phylloquinone => Phylloquinol. Phylloquinone + NADH + H+ <=> Phylloquinol + NAD+ (R03816, EC 1.6.5.2). Catalysed by NAD(P)H dehydrogenase (quinone): JFY71_03915.
* GTP => 7,8-Dihydroneopterin 3'-triphosphate. GTP + H2O <=> 7,8-Dihydroneopterin 3'-triphosphate + Formate (R00424, EC 3.5.4.16). Catalysed by GTP cyclohydrolase IB: JFY71_07850.
* 7,8-Dihydroneopterin 3'-triphosphate => 6-Pyruvoyltetrahydropterin. 7,8-Dihydroneopterin 3'-triphosphate <=> 6-Pyruvoyltetrahydropterin + Triphosphate (R04286, EC 4.2.3.12). Catalysed by 6-pyruvoyltetrahydropterin/6-carboxytetrahydropterin synthase: queD (JFY71_07845).
* Menaquinone => Menaquinol. Menaquinone + H+ + NADH <=> Menaquinol + NAD+ (R02964, EC 1.6.5.2). Catalysed by NAD(P)H dehydrogenase (quinone): JFY71_03915.
* NAD+ => NADP+. ATP + NAD+ <=> ADP + NADP+ (R00104, EC 2.7.1.23). Catalysed by NAD+ kinase: JFY71_07190.
* 6-Hydroxymethyl-7,8-dihydropterin diphosphate => N-[(7,8-Dihydropterin-6-yl)methyl]-4-(beta-D-ribofuranosyl)aniline 5'-phosphate. 6-Hydroxymethyl-7,8-dihydropterin diphosphate + 4-(beta-D-Ribofuranosyl)aniline 5'-phosphate <=> N-[(7,8-Dihydropterin-6-yl)methyl]-4-(beta-D-ribofuranosyl)aniline 5'-phosphate + Diphosphate (R10339, EC 2.5.1.105). Catalysed by 7,8-dihydropterin-6-yl-methyl-4-(beta-D-ribofuranosyl)aminobenzene 5'-phosphate synthase: JFY71_03700.
* Dihydrofolate <=> Folate. Dihydrofolate + NAD+ <=> Folate + NADH + H+ (R02235, EC 1.5.1.3). Catalysed by dihydrofolate reductase: JFY71_02990, JFY71_03010, JFY71_03160.
* Folate => Tetrahydrofolate. Tetrahydrofolate + 2 NAD+ <=> Folate + 2 NADH + 2 H+ (R00937, EC 1.5.1.3). Catalysed by dihydrofolate reductase: JFY71_02990, JFY71_03010, JFY71_03160.
* Tetrahydrofolate <=> THF-L-glutamate. ATP + Tetrahydrofolate + L-Glutamate <=> ADP + Orthophosphate + THF-L-glutamate (R00942, EC 6.3.2.17). Catalysed by dihydrofolate synthase / folylpolyglutamate synthase: JFY71_07840, JFY71_11040, JFY71_11645.
* Folate => Tetrahydrofolate. Tetrahydrofolate + 2 NADP+ <=> Folate + 2 NADPH + 2 H+ (R00940, EC 1.5.1.3). Catalysed by dihydrofolate reductase: JFY71_02990, JFY71_03010, JFY71_03160.
* Dihydrofolate <=> Folate. Dihydrofolate + NADP+ <=> Folate + NADPH + H+ (R02236, EC 1.5.1.3). Catalysed by dihydrofolate reductase: JFY71_02990, JFY71_03010, JFY71_03160.
* Enzyme N6-(dihydrolipoyl)lysine <=> Enzyme N6-(lipoyl)lysine. Enzyme N6-(dihydrolipoyl)lysine + NAD+ <=> Enzyme N6-(lipoyl)lysine + NADH + H+ (R07618, EC 1.8.1.4). Catalysed by dihydrolipoyl dehydrogenase: lpdA (JFY71_11525).
* Pyridoxal <=> Pyridoxal phosphate. ATP + Pyridoxal <=> ADP + Pyridoxal phosphate (R00174, EC 2.7.1.35). Catalysed by pyridoxine kinase: thiD (JFY71_07810), JFY71_08395.
* L-Methionine => S-Adenosyl-L-methionine. Orthophosphate + Diphosphate + S-Adenosyl-L-methionine <=> ATP + L-Methionine + H2O (R00177, EC 2.5.1.6). Catalysed by S-adenosylmethionine synthetase: JFY71_08720.
* Nicotinate => Nicotinate D-ribonucleotide. Nicotinate D-ribonucleotide + Diphosphate + ADP + Orthophosphate <=> Nicotinate + 5-Phospho-alpha-D-ribose 1-diphosphate + ATP + H2O + H+ (R01724, EC 6.3.4.21). Catalysed by nicotinate phosphoribosyltransferase: JFY71_08680.
* Pyridoxine <=> Pyridoxine phosphate. ATP + Pyridoxine <=> ADP + Pyridoxine phosphate (R01909, EC 2.7.1.35). Catalysed by pyridoxine kinase: thiD, JFY71_08395.
* L-Cysteine => [Enzyme]-S-sulfanylcysteine. [Enzyme]-cysteine + L-Cysteine <=> [Enzyme]-S-sulfanylcysteine + L-Alanine (R07460, EC 2.8.1.7). Catalysed by cysteine desulfurase: JFY71_08970.
* Octanoic acid => [Lipoyl-carrier protein E2]-N6-octanoyl-L-lysine. ATP + Octanoic acid + Lipoyl-carrier protein E2 <=> [Lipoyl-carrier protein E2]-N6-octanoyl-L-lysine + AMP + Diphosphate (R12429, EC 6.3.1.20). Catalysed by lipoate---protein ligase: JFY71_06540, JFY71_06545.
* 7,8-Dihydrobiopterin => Tetrahydrobiopterin. Tetrahydrobiopterin + NADP+ <=> 7,8-Dihydrobiopterin + NADPH + H+ (R11765, EC 1.5.1.3). Catalysed by dihydrofolate reductase: JFY71_02990, JFY71_03010, JFY71_03160.
* THF-polyglutamate <=> THF-polyglutamate. ATP + THF-polyglutamate(n) + L-Glutamate <=> ADP + Orthophosphate + THF-polyglutamate(n+1) (R04241, EC 6.3.2.17). Catalysed by dihydrofolate synthase / folylpolyglutamate synthase: JFY71_07840, JFY71_11040, JFY71_11645.

Other genes on the map:
* folK (JFY71_07860): 2-amino-4-hydroxy-6-hydroxymethyldihydropteridine diphosphokinase [K00950; EC 2.7.6.3]

Modules complete in this genome:
* C1-unit interconversion, prokaryotes (M00140)
* Coenzyme A biosynthesis, pantothenate => CoA (M00120)
